One subsystem of 654.213 (emmamglass/ProbioticsAndWomensHealth), a genome-scale metabolic model of Aeromonas veronii: 15 reactions and 19 genes.
The model file names no subsystems; reactions are grouped by the subsystem or pathway that their identifiers have in BiGG, VMH, KEGG or MetaCyc, so a group may be only a fragment of its pathway.
The model names genes by KEGG entries, such as salf:SMD44_00791. These are probably homologs, not this organism's own genes.

1. 5'-deoxy-5-fluorocytidine aminohydrolase, EC 3.5.4.5
   5'-Deoxy-5-fluorocytidine + H2O + H+ <-> Doxifluridine + NH3  (cytosol)
   Genes: salf:SMD44_00791 or avr:B565_2092 or dau:Daud_2046

2. S-Adenosyl-L-methionine:thiopurine S-methyltransferase, EC 2.1.1.67
   Thiopurine + S-Adenosyl-L-methionine -> Thiopurine S-methylether + S-Adenosyl-homocysteine + H+  (cytosol)
   Genes: avr:B565_2233

3. S-Adenosyl-L-Methionine:6-Thioguanosine Monophosphate S-Methyltransferase, EC 2.1.1.67
   6-Thioguanosine monophosphate + S-Adenosyl-L-methionine <-> 6-Methylthioguanosine monophosphate + S-Adenosyl-homocysteine + H+  (cytosol)
   Genes: avr:B565_2233

4. S-Adenosyl-L-Methionine:6-Thioinosine 5'-Monophosphate S-Methyltransferase, EC 2.1.1.67
   S-Adenosyl-L-methionine + 6-Thioinosine 5'-monophosphate <-> 6-Methylthioinosine-5'-monophosphate + S-Adenosyl-homocysteine + H+  (cytosol)
   Genes: avr:B565_2233

5. 6-Methylthiopurine 5'-Monophosphate Ribonucleotide:Diphosphate Phospho-D-Ribosyltransferase, EC 2.4.2.8
   6-Methylmercaptopurine + PRPP <-> 6-Methylthioinosine-5'-monophosphate + PPi + H+  (cytosol)
   Genes: avo:AMS64_04890

6. 5,6-dihydro-5-fluorouracil amidohydrolase, EC 3.5.2.2
   5-Fluorodihydrouracil + H2O <-> 2-Fluoro-3-ureidopropionic acid + H+  (cytosol)
   Genes: aem:CK911_06180

7. 5-fluorouridine:phosphate alpha-D-ribosyltransferase, EC 2.4.2.3
   5-FU + Ribose 1-phosphate -> 5-Fluorouridine + Phosphate  (cytosol)
   Genes: avr:B565_2721 or avr:B565_0992

8. ATP:5-fluorouridine 5'-phosphotransferase, EC 2.7.1.48
   ATP + 5-Fluorouridine <-> 5-Fluorouridine monophosphate + ADP + H+  (cytosol)
   Genes: aem:CK911_07055 or brv:CFK39_02980

9. 5'-deoxy-5-fluorouridine:phosphate deoxy-alpha-D-ribosyltransferase, EC 2.4.2.4
   5-Deoxyribose-1-phosphate + 5-FU -> Phosphate + Doxifluridine  (cytosol)
   Genes: avr:B565_3452

10. 5-fluorodeoxyuridine:phosphate deoxy-alpha-D-ribosyltransferase, EC 2.4.2.4
   deoxyribose-1-phosphate + 5-FU -> Floxuridine + Phosphate  (cytosol)
   Genes: avr:B565_3452

11. ATP:5-fluorodeoxyuridine 5'-phosphotransferase, EC 2.7.1.21
   ATP + Floxuridine <-> 5-Fluorodeoxyuridine monophosphate + ADP + H+  (cytosol)
   Genes: avr:B565_2297

12. 6-Thioinosine 5'-Monophosphate:Diphosphate Phospho-D-Ribosyltransferase, EC 2.4.2.8
   Mercaptopurine + PRPP <-> 6-Thioinosine 5'-monophosphate + PPi + H+  (cytosol)
   Genes: avo:AMS64_04890

13. 6-thioinosine 5'-monophosphate:NAD+ oxidoreductase, EC 1.1.1.205
   6-Thioinosine 5'-monophosphate + H2O + NAD <-> 6-Thioxanthine 5'-monophosphate + NADH + H+  (cytosol)
   Genes: pfu:PF0285 or mth:MTH_142 or avo:AMS64_10955 or tpz:Tph_c08930 or oct:FTO60_08050

14. 6-Thioxanthine 5'-Monophosphate:L-Glutamine Amido-Ligase (Amp-Forming), EC 6.3.5.2
   H2O + ATP + L-Glutamine + 6-Thioxanthine 5'-monophosphate <-> 6-Thioguanosine monophosphate + PPi + AMP + L-Glutamate + 3 H+  (cytosol)
   Genes: rru:Rru_A0299 or avo:AMS64_10950

15. 6-Thioguanosine Monophosphate:Diphosphate Phospho-D-Ribosyltransferase, EC 2.4.2.8
   Thioguanine + PRPP <-> PPi + H+ + 6-Thioguanosine monophosphate  (cytosol)
   Genes: avo:AMS64_04890

Subsystem: Drug metabolism - other enzymes